Ribosome - Methanococcus maripaludis C5
KEGG pathway mmq03010
Organism: Methanococcus maripaludis C5 (Prokaryotes > Archaea > Methanobacteriota > Methanococcus)
Derived from the reference map by orthology, which does not show that the pathway is active here.
Class: Genetic Information Processing > Translation

Genes
  MmarC5_R0032: 16S ribosomal RNA [K01977]
  MmarC5_R0036: 16S ribosomal RNA [K01977]
  MmarC5_R0039: 16S ribosomal RNA [K01977]
  MmarC5_R0034: 23S ribosomal RNA [K01980]
  MmarC5_R0037: 23S ribosomal RNA [K01980]
  MmarC5_R0040: 23S ribosomal RNA [K01980]
  MmarC5_R0025: 5S ribosomal RNA [K01985]
  MmarC5_R0035: 5S ribosomal RNA [K01985]
  MmarC5_R0038: 5S ribosomal RNA [K01985]
  MmarC5_R0041: 5S ribosomal RNA [K01985]
  MmarC5_0905: SSU ribosomal protein S3AE [K02984]
  MmarC5_0167: SSU ribosomal protein S4E [K02987]
  MmarC5_0383: SSU ribosomal protein S6E [K02991]
  MmarC5_1751: SSU ribosomal protein S8E [K02995]
  MmarC5_1030: SSU ribosomal protein S17E [K02962]
  MmarC5_1519: SSU ribosomal protein S19E [K02966]
  MmarC5_1194: SSU ribosomal protein S24E [K02974]
  MmarC5_1698: SSU ribosomal protein S27E [K02978]
  MmarC5_1193: SSU ribosomal protein S27AE [K02977]
  MmarC5_0964: SSU ribosomal protein S28E [K02979]
  MmarC5_0907: SSU ribosomal protein S2P [K02967]
  MmarC5_0174: SSU ribosomal protein S3P [K02982]
  MmarC5_0273: SSU ribosomal protein S4P [K02986]
  MmarC5_0159: SSU ribosomal protein S5P [K02988]
  MmarC5_0210: SSU ribosomal protein S7P [K02992]
  MmarC5_0164: SSU ribosomal protein S8P [K02994]
  MmarC5_0268: SSU ribosomal protein S9P [K02996]
  MmarC5_0207: SSU ribosomal protein S10P [K02946]
  MmarC5_0272: SSU ribosomal protein S11P [K02948]
  MmarC5_0211: SSU ribosomal protein S12P [K02950]
  MmarC5_0274: SSU ribosomal protein S13P [K02952]
  MmarC5_0165: SSU ribosomal protein S14P [K02954]
  MmarC5_1830: SSU ribosomal protein S15P [K02956]
  MmarC5_0170: SSU ribosomal protein S17P [K02961]
  MmarC5_0029: SSU ribosomal protein S19P [K02965]
  MmarC5_0032: LSU ribosomal protein L4P [K02930]
  MmarC5_0963: LSU ribosomal protein L7AE [K02936]
  MmarC5_0304: LSU ribosomal protein L10AE [K02866]
  MmarC5_0980: LSU ribosomal protein L14E [K02875]
  MmarC5_1375: LSU ribosomal protein L15E [K02877]
  MmarC5_0270: LSU ribosomal protein L18AE [K02883]
  MmarC5_1617: LSU ribosomal protein LX [K02944]
  MmarC5_0161: LSU ribosomal protein L19E [K02885]
  MmarC5_1583: LSU ribosomal protein L21E [K02889]
  MmarC5_0965: LSU ribosomal protein L24E [K02896]
  MmarC5_0213: LSU ribosomal protein L30E [K02908]
  MmarC5_1615: LSU ribosomal protein L31E [K02910]
  MmarC5_0162: LSU ribosomal protein L32E [K02912]
  MmarC5_0978: LSU ribosomal protein L34E [K02915]
  MmarC5_0438: LSU ribosomal protein L37E [K02922]
  MmarC5_1424: LSU ribosomal protein L37AE [K02921]
  MmarC5_1516: LSU ribosomal protein L39E [K02924]
  MmarC5_1524: LSU ribosomal protein L40E [K02927]
  MmarC5_1033: LSU ribosomal protein L41E [K02928]
  MmarC5_1697: LSU ribosomal protein L44E [K02929]
  MmarC5_1413: LSU ribosomal protein L1P [K02863]
  MmarC5_0030: LSU ribosomal protein L2P [K02886]
  MmarC5_0033: LSU ribosomal protein L3P [K02906]
  MmarC5_0166: LSU ribosomal protein L5P [K02931]
  MmarC5_0163: LSU ribosomal protein L6P [K02933]
  MmarC5_1414: LSU ribosomal protein L10P [K02864]
  MmarC5_0145: LSU ribosomal protein L11P [K02867]
  MmarC5_1415: LSU ribosomal protein L12AE [K02869]
  MmarC5_0269: LSU ribosomal protein L13P [K02871]
  MmarC5_0169: LSU ribosomal protein L14P [K02874]
  MmarC5_0157: LSU ribosomal protein L15P [K02876]
  MmarC5_0160: LSU ribosomal protein L18P [K02881]
  MmarC5_0175: LSU ribosomal protein L22P [K02890]
  MmarC5_0031: LSU ribosomal protein L23P [K02892]
  MmarC5_0168: LSU ribosomal protein L24P [K02895]
  MmarC5_0173: LSU ribosomal protein L29P [K02904]
  MmarC5_0158: LSU ribosomal protein L30P [K02907]
